One subsystem of AGORA2 Streptococcus pneumoniae 2070109, a genome-scale metabolic model of Streptococcus pneumoniae 2070109, version 2.01: 18 reactions and 6 genes.

- Maltose + maltotriose -> D-glucose + Maltotetraose in the cytosol. Amylomaltase (maltotriose) (EC 2.4.1.25), encoded by AMCSP04_RS12320.
- H2O + alpha-Methyl-D-glucoside <-> D-glucose + methanol in the cytosol. beta-glucosidase (methyl-alpha-D-glucoside) (EC 3.2.1.21), encoded by AMCSP04_RS04335 or AMCSP04_RS11845.
- H2O + beta-Methylglucoside <-> D-glucose + methanol in the cytosol. beta-glucosidase (EC 3.2.1.21), encoded by AMCSP04_RS04335 or AMCSP04_RS11845.
- Maltose + Maltotetraose -> D-glucose + maltopentaose in the cytosol. Amylomaltase (maltotetraose) (EC 2.4.1.25), encoded by AMCSP04_RS12320.
- Maltose + maltopentaose -> D-glucose + Maltohexaose in the cytosol. Amylomaltase (maltopentaose) (EC 2.4.1.25), encoded by AMCSP04_RS12320.
- Maltose + Maltohexaose -> D-glucose + maltoheptaose in the cytosol. Amylomaltase (maltohexaose) (EC 2.4.1.25), encoded by AMCSP04_RS12320.
- maltoheptaose + phosphate <-> D-Glucose 1-phosphate + Maltohexaose in the cytosol. Maltodextrin phosphorylase (maltoheptaose) (EC 2.4.1.1), encoded by AMCSP04_RS12315.
- maltopentaose + phosphate <-> D-Glucose 1-phosphate + Maltotetraose in the cytosol. Maltodextrin phosphorylase (maltopentaose) (EC 2.4.1.1), encoded by AMCSP04_RS12315.
- Maltohexaose + phosphate <-> D-Glucose 1-phosphate + maltopentaose in the cytosol. Maltodextrin phosphorylase (maltohexaose) (EC 2.4.1.1), encoded by AMCSP04_RS12315.
- glycogen, structure 2 (glycogenin-1,6-{7[1,4-Glc], 4[1,4-Glc]}) + 8 H2O -> 8 D-glucose + glycogen, structure 4 (glycogenin-1,6-{2[1,4-Glc], [1,4-Glc]}) in the extracellular space. Alpha-Amylase, Extracellular (Glygn2 -> Glygn4), no gene assigned.
- glycogen, structure 4 (glycogenin-1,6-{2[1,4-Glc], [1,4-Glc]}) + H2O -> D-glucose + glycogen, structure 5 (glycogenin-2[1,4-Glc]) in the extracellular space. Oligo-1, 6-Glucosidase (Glygn4 -> Glygn5), Extracellular, no gene assigned.
- glycogen, structure 5 (glycogenin-2[1,4-Glc]) + H2O -> Tyr-194 of apo-glycogenin protein (primer for glycogen synthesis) + Maltose in the extracellular space. Glucoamylase, Extracellular (Glygn5 -> Malt), no gene assigned.
- cellobiose + H2O -> 2 D-glucose in the cytosol. 1,4-beta-D-Glucan glucohydrolase (EC 3.2.1.21), encoded by AMCSP04_RS11845 or AMCSP04_RS04335.
- H2O + Sucrose 6-phosphate -> D-Fructose + D-Glucose 6-phosphate in the cytosol. beta-fructofuranosidase (EC 3.2.1.26), no gene assigned.
- ADP alpha-D-glucoside(2-) -> ADP + Glycogen + H+ in the cytosol. glycogen synthase (ADPGlc) (EC 2.4.1.21), encoded by AMCSP04_RS08175.
- Glycogen + phosphate -> D-Glucose 1-phosphate in the cytosol. glycogen phosphorylase, encoded by AMCSP04_RS12315.
- H2O + Maltose 6-phosphate -> D-Glucose 6-phosphate + D-glucose in the cytosol. maltose-6-phosphate hydrolase (EC 3.2.1.122), no gene assigned.
- H2O + alpha,alpha-Trehalose 6-phosphate -> D-Glucose 6-phosphate + D-glucose in the cytosol. trehalose-6-phosphate hydrolase (EC 3.2.1.93), encoded by AMCSP04_RS11170.

Genes: AMCSP04_RS12320, AMCSP04_RS11845, AMCSP04_RS04335, AMCSP04_RS12315, AMCSP04_RS08175, AMCSP04_RS11170

Subsystem: Starch and sucrose metabolism